Pathway: Biosynthesis of secondary metabolites - Vagococcus fluvialis (part 1 of 2)
KEGG pathway vfv01110
Organism: Vagococcus fluvialis (Prokaryotes > Bacteria > Bacilli > Vagococcus)
Genes are placed on KEGG's reference pathway by orthology. The organism may not use every step.
Class: Pathway map

Threonine biosynthesis, aspartate => homoserine => threonine (module M00018, complete in this genome):
Step 1: L-Aspartate <=> 4-Phospho-L-aspartate. ATP + L-Aspartate <=> ADP + 4-Phospho-L-aspartate (R00480, EC 2.7.2.4). Catalysed by aspartate kinase: K5K99_13670.
Step 2: 4-Phospho-L-aspartate <=> L-Aspartate 4-semialdehyde. L-Aspartate 4-semialdehyde + Orthophosphate + NADP+ <=> 4-Phospho-L-aspartate + NADPH + H+ (R02291, EC 1.2.1.11). Catalysed by aspartate-semialdehyde dehydrogenase: K5K99_00420.
Step 3: L-Aspartate 4-semialdehyde <=> L-Homoserine. L-Homoserine + NAD+ <=> L-Aspartate 4-semialdehyde + NADH + H+ (R01773, EC 1.1.1.3). Catalysed by homoserine dehydrogenase: K5K99_08465. Alternatively: L-Homoserine + NADP+ <=> L-Aspartate 4-semialdehyde + NADPH + H+ (R01775, EC 1.1.1.3). Catalysed by homoserine dehydrogenase: K5K99_08465.
Step 4: L-Homoserine <=> O-Phospho-L-homoserine. ATP + L-Homoserine <=> ADP + O-Phospho-L-homoserine (R01771, EC 2.7.1.39). Catalysed by homoserine kinase: thrB (K5K99_08470).
Step 5: O-Phospho-L-homoserine <=> L-Threonine. O-Phospho-L-homoserine + H2O <=> L-Threonine + Orthophosphate (R01466, EC 4.2.3.1). Catalysed by threonine synthase: thrC (K5K99_13715).

C10-C20 isoprenoid biosynthesis, bacteria (module M00364, complete in this genome):
Step 1: Dimethylallyl diphosphate + Isopentenyl diphosphate <=> Geranyl diphosphate. Dimethylallyl diphosphate + Isopentenyl diphosphate <=> Diphosphate + Geranyl diphosphate (R01658, EC 2.5.1.1). Catalysed by geranylgeranyl diphosphate synthase, type II: K5K99_14020.
Step 2: Geranyl diphosphate + Isopentenyl diphosphate <=> trans,trans-Farnesyl diphosphate. Geranyl diphosphate + Isopentenyl diphosphate <=> Diphosphate + trans,trans-Farnesyl diphosphate (R02003, EC 2.5.1.10). Catalysed by geranylgeranyl diphosphate synthase, type II: K5K99_14020.
Step 3: trans,trans-Farnesyl diphosphate + Isopentenyl diphosphate <=> Geranylgeranyl diphosphate. trans,trans-Farnesyl diphosphate + Isopentenyl diphosphate <=> Diphosphate + Geranylgeranyl diphosphate (R02061, EC 2.5.1.29). Catalysed by geranylgeranyl diphosphate synthase, type II: K5K99_14020.

Cysteine biosynthesis, serine => cysteine (module M00021, complete in this genome):
Step 1: L-Serine <=> O-Acetyl-L-serine. L-Serine + Acetyl-CoA <=> O-Acetyl-L-serine + CoA (R00586, EC 2.3.1.30). Catalysed by serine O-acetyltransferase: cysE (K5K99_04530).
Step 2: O-Acetyl-L-serine + Hydrogen sulfide <=> L-Cysteine. O-Acetyl-L-serine + Hydrogen sulfide <=> L-Cysteine + Acetate (R00897, EC 2.5.1.47). Catalysed by cysteine synthase: K5K99_05875, cysK (K5K99_07950).

Lysine biosynthesis, DAP aminotransferase pathway, aspartate => lysine (module M00527, partly present):
Step 1: L-Aspartate <=> 4-Phospho-L-aspartate. Reaction R00480 (K5K99_13670), as in step 1 of module M00018.
Step 2: 4-Phospho-L-aspartate <=> L-Aspartate 4-semialdehyde. Reaction R02291 (K5K99_00420), as in step 2 of module M00018.
Step 3: L-Aspartate 4-semialdehyde <=> (2S,4S)-4-Hydroxy-2,3,4,5-tetrahydrodipicolinate. L-Aspartate 4-semialdehyde + Pyruvate <=> (2S,4S)-4-Hydroxy-2,3,4,5-tetrahydrodipicolinate + H2O (R10147, EC 4.3.3.7). Catalysed by 4-hydroxy-tetrahydrodipicolinate synthase: dapA (K5K99_00415).
Step 4: (2S,4S)-4-Hydroxy-2,3,4,5-tetrahydrodipicolinate <=> 2,3,4,5-Tetrahydrodipicolinate. 2,3,4,5-Tetrahydrodipicolinate + NAD+ + H2O <=> (2S,4S)-4-Hydroxy-2,3,4,5-tetrahydrodipicolinate + NADH + H+ (R04198, EC 1.17.1.8). Catalysed by 4-hydroxy-tetrahydrodipicolinate reductase: dapB (K5K99_09800). Alternatively: 2,3,4,5-Tetrahydrodipicolinate + NADP+ + H2O <=> (2S,4S)-4-Hydroxy-2,3,4,5-tetrahydrodipicolinate + NADPH + H+ (R04199, EC 1.17.1.8). Catalysed by 4-hydroxy-tetrahydrodipicolinate reductase: dapB.
Step 5: 2,3,4,5-Tetrahydrodipicolinate <=> LL-2,6-Diaminoheptanedioate. Reaction R07613. No gene is listed for this step.
Step 6: LL-2,6-Diaminoheptanedioate <=> meso-2,6-Diaminoheptanedioate. Reaction R02735. No gene is listed for this step.
Step 7: meso-2,6-Diaminoheptanedioate <=> L-Lysine. meso-2,6-Diaminoheptanedioate <=> L-Lysine + CO2 (R00451, EC 4.1.1.20). Catalysed by diaminopimelate decarboxylase: lysA (K5K99_08590).

Shikimate pathway, phosphoenolpyruvate + erythrose-4P => chorismate (module M00022, partly present):
Step 1: Phosphoenolpyruvate + D-Erythrose 4-phosphate <=> 2-Dehydro-3-deoxy-D-arabino-heptonate 7-phosphate. Phosphoenolpyruvate + D-Erythrose 4-phosphate + H2O <=> 2-Dehydro-3-deoxy-D-arabino-heptonate 7-phosphate + Orthophosphate (R01826, EC 2.5.1.54). Catalysed by 3-deoxy-7-phosphoheptulonate synthase: K5K99_08515; 3-deoxy-7-phosphoheptulonate synthase: aroF (K5K99_10290).
Step 2: 2-Dehydro-3-deoxy-D-arabino-heptonate 7-phosphate <=> 3-Dehydroquinate. 2-Dehydro-3-deoxy-D-arabino-heptonate 7-phosphate <=> 3-Dehydroquinate + Orthophosphate (R03083, EC 4.2.3.4). Catalysed by 3-dehydroquinate synthase: aroB (K5K99_10285).
Step 3: 3-Dehydroquinate <=> 3-Dehydroshikimate. 3-Dehydroquinate <=> 3-Dehydroshikimate + H2O (R03084, EC 4.2.1.10). Catalysed by 3-dehydroquinate dehydratase I: aroD (K5K99_09015).
Step 4: 3-Dehydroshikimate <=> Shikimate. Reaction R02413. No gene is listed for this step.
Step 5: Shikimate <=> Shikimate 3-phosphate. ATP + Shikimate <=> ADP + Shikimate 3-phosphate (R02412, EC 2.7.1.71). Catalysed by shikimate kinase: K5K99_10265.
Step 6: Shikimate 3-phosphate <=> 5-O-(1-Carboxyvinyl)-3-phosphoshikimate. Phosphoenolpyruvate + Shikimate 3-phosphate <=> Orthophosphate + 5-O-(1-Carboxyvinyl)-3-phosphoshikimate (R03460, EC 2.5.1.19). Catalysed by 3-phosphoshikimate 1-carboxyvinyltransferase: aroA (K5K99_10270).
Step 7: 5-O-(1-Carboxyvinyl)-3-phosphoshikimate <=> Chorismate. 5-O-(1-Carboxyvinyl)-3-phosphoshikimate <=> Chorismate + Orthophosphate (R01714, EC 4.2.3.5). Catalysed by chorismate synthase: aroC (K5K99_10280).

C5 isoprenoid biosynthesis, mevalonate pathway (module M00095, partly present):
Step 1: Acetyl-CoA <=> Acetoacetyl-CoA. 2 Acetyl-CoA <=> CoA + Acetoacetyl-CoA (R00238, EC 2.3.1.9). Catalysed by acetyl-CoA C-acetyltransferase: K5K99_00350, K5K99_01480, K5K99_01685, K5K99_07320.
Step 2: Acetoacetyl-CoA + Acetyl-CoA <=> (S)-3-Hydroxy-3-methylglutaryl-CoA. (S)-3-Hydroxy-3-methylglutaryl-CoA + CoA <=> Acetyl-CoA + H2O + Acetoacetyl-CoA (R01978, EC 2.3.3.10). Catalysed by hydroxymethylglutaryl-CoA synthase: K5K99_07465.
Step 3: (S)-3-Hydroxy-3-methylglutaryl-CoA <=> (R)-Mevalonate. Reaction R02082. No gene is listed for this step.
Step 4: (R)-Mevalonate <=> (R)-5-Phosphomevalonate. ATP + (R)-Mevalonate <=> ADP + (R)-5-Phosphomevalonate (R02245, EC 2.7.1.36). Catalysed by mevalonate kinase: mvk (K5K99_07145).
Step 5: (R)-5-Phosphomevalonate <=> (R)-5-Diphosphomevalonate. ATP + (R)-5-Phosphomevalonate <=> ADP + (R)-5-Diphosphomevalonate (R03245, EC 2.7.4.2). Catalysed by phosphomevalonate kinase: K5K99_07135.
Step 6: (R)-5-Diphosphomevalonate <=> Isopentenyl diphosphate. ATP + (R)-5-Diphosphomevalonate <=> ADP + Orthophosphate + Isopentenyl diphosphate + CO2 (R01121, EC 4.1.1.33). Catalysed by diphosphomevalonate decarboxylase: mvaD (K5K99_07140).
Step 7: Isopentenyl diphosphate <=> Dimethylallyl diphosphate (R01123, EC 5.3.3.2). Catalysed by isopentenyl-diphosphate Delta-isomerase: fni (K5K99_07130).

Phenylalanine biosynthesis, chorismate => phenylpyruvate => phenylalanine (module M00024, partly present):
Step 1: Chorismate <=> Prephenate (R01715, EC 5.4.99.5). Catalysed by chorismate mutase: K5K99_02825.
Step 2: Prephenate <=> Phenylpyruvate. Prephenate <=> Phenylpyruvate + H2O + CO2 (R01373, EC 4.2.1.51). Catalysed by prephenate dehydratase: pheA (K5K99_10260).
Step 3: Phenylpyruvate <=> L-Phenylalanine. L-Phenylalanine + 2-Oxoglutarate <=> Phenylpyruvate + L-Glutamate (R00694, EC 2.6.1.9). Catalysed by histidinol-phosphate aminotransferase: hisC (K5K99_08520).

Further reactions:
* (S)-3-Hydroxy-3-methylglutaryl-CoA <=> (R)-Mevalonate. (R)-Mevalonate + CoA + 2 NAD+ <=> (S)-3-Hydroxy-3-methylglutaryl-CoA + 2 NADH + 2 H+ (R02081, EC 1.1.1.88). Catalysed by hydroxymethylglutaryl-CoA reductase: K5K99_07460.
* 3-Methyl-2-oxobutanoic acid <=> L-Valine. L-Valine + 2-Oxoglutarate <=> 3-Methyl-2-oxobutanoic acid + L-Glutamate (R01214, EC 2.6.1.42). Catalysed by branched-chain amino acid aminotransferase: K5K99_07150.
* (S)-3-Methyl-2-oxopentanoic acid <=> L-Isoleucine. L-Isoleucine + 2-Oxoglutarate <=> (S)-3-Methyl-2-oxopentanoic acid + L-Glutamate (R02199, EC 2.6.1.42). Catalysed by branched-chain amino acid aminotransferase: K5K99_07150.
* 3-(Imidazol-4-yl)-2-oxopropyl phosphate <=> L-Histidinol phosphate. L-Histidinol phosphate + 2-Oxoglutarate <=> 3-(Imidazol-4-yl)-2-oxopropyl phosphate + L-Glutamate (R03243, EC 2.6.1.9). Catalysed by histidinol-phosphate aminotransferase: hisC.
* L-Histidinol phosphate <=> L-Histidinol. L-Histidinol phosphate + H2O <=> L-Histidinol + Orthophosphate (R03013, EC 3.1.3.15). Catalysed by histidinol-phosphatase (PHP family): K5K99_11160.
* Coproporphyrinogen III <=> Protoporphyrinogen IX. Coproporphyrinogen III + 2 S-Adenosyl-L-methionine <=> Protoporphyrinogen IX + 2 CO2 + 2 L-Methionine + 2 5'-Deoxyadenosine (R06895, EC 1.3.98.3). Catalysed by oxygen-independent coproporphyrinogen III oxidase: hemW (K5K99_10710).
* Protoporphyrin <=> Heme. Protoporphyrin + Fe2+ <=> Heme + 2 H+ (R00310, EC 4.98.1.1). Catalysed by protoporphyrin/coproporphyrin ferrochelatase: hemH (K5K99_07925).
* Glycine <=> L-Serine. 5,10-Methylenetetrahydrofolate + Glycine + H2O <=> Tetrahydrofolate + L-Serine (R00945, EC 2.1.2.1). Catalysed by glycine hydroxymethyltransferase: K5K99_07655.
* Glycine <=> Ammonia. Glycine + Tetrahydrofolate + NAD+ <=> 5,10-Methylenetetrahydrofolate + Ammonia + CO2 + NADH + H+ (R01221, EC 1.4.1.27). Catalysed by glycine cleavage system P protein (glycine dehydrogenase) subunit 1: gcvPA (K5K99_10340); glycine cleavage system P protein (glycine dehydrogenase) subunit 2: gcvPB (K5K99_10335); dihydrolipoyl dehydrogenase: lpdA (K5K99_06395), lpdA (K5K99_07380), lpdA (K5K99_09850), lpdA (K5K99_11295), lpdA (K5K99_12520); glycine cleavage system T protein (aminomethyltransferase): gcvT (K5K99_10350); glycine cleavage system H protein: K5K99_07220, gcvH (K5K99_10345).
* Riboflavin <=> FMN. ATP + Riboflavin <=> ADP + FMN (R00549, EC 2.7.1.26). Catalysed by riboflavin kinase / FMN adenylyltransferase: ribF (K5K99_10715).
* FMN <=> FAD. ATP + FMN <=> Diphosphate + FAD (R00161, EC 2.7.7.2). Catalysed by riboflavin kinase / FMN adenylyltransferase: ribF.
* 1,4-Dihydroxy-2-naphthoate + all-trans-Polyprenyl diphosphate <=> Demethylmenaquinol. all-trans-Polyprenyl diphosphate + 1,4-Dihydroxy-2-naphthoate <=> Demethylmenaquinol + Diphosphate + CO2 (R10757, EC 2.5.1.74). Catalysed by 1,4-dihydroxy-2-naphthoate polyprenyltransferase: K5K99_00800, K5K99_03535, K5K99_06245.
* D-Fructose 6-phosphate <=> D-Mannose 6-phosphate. D-Mannose 6-phosphate <=> D-Fructose 6-phosphate (R00772, EC 5.3.1.8). Catalysed by mannose-6-phosphate isomerase: manA (K5K99_07855).
* D-Mannose 6-phosphate <=> D-Mannose 1-phosphate (R01818, EC 5.4.2.8). Catalysed by phosphomannomutase: K5K99_01330.
* 4-(Cytidine 5'-diphospho)-2-C-methyl-D-erythritol <=> 2-Phospho-4-(cytidine 5'-diphospho)-2-C-methyl-D-erythritol. 4-(Cytidine 5'-diphospho)-2-C-methyl-D-erythritol + ATP <=> 2-Phospho-4-(cytidine 5'-diphospho)-2-C-methyl-D-erythritol + ADP (R05634, EC 2.7.1.148). Catalysed by 4-diphosphocytidyl-2-C-methyl-D-erythritol kinase: ispE (K5K99_03745).
* Anthraniloyl-CoA <=> 2-Methylquinolin-4-ol. Anthraniloyl-CoA + 2 Malonyl-CoA <=> 2-Methylquinolin-4-ol + 3 CO2 + 3 CoA (R12049, EC 2.3.1.-). Catalysed by acyl carrier protein: acpP (K5K99_01125), K5K99_08540.
* Indoleglycerol phosphate <=> Indole. Indoleglycerol phosphate <=> Indole + D-Glyceraldehyde 3-phosphate (R02340, EC 4.2.1.20). Catalysed by tryptophan synthase alpha chain: K5K99_06510.
* L-Methionine <=> S-Adenosyl-L-methionine. Orthophosphate + Diphosphate + S-Adenosyl-L-methionine <=> ATP + L-Methionine + H2O (R00177, EC 2.5.1.6). Catalysed by S-adenosylmethionine synthetase: metK (K5K99_02715).
* Ammonia <=> L-Glutamine. ATP + L-Glutamate + Ammonia <=> ADP + Orthophosphate + L-Glutamine (R00253, EC 6.3.1.2). Catalysed by glutamine synthetase: glnA (K5K99_10925).
* L-Glutamine <=> Carbamoyl phosphate. 2 ATP + L-Glutamine + HCO3- + H2O <=> 2 ADP + Orthophosphate + L-Glutamate + Carbamoyl phosphate (R00575, EC 6.3.5.5). Catalysed by carbamoyl-phosphate synthase large subunit: carB (K5K99_09280); carbamoyl-phosphate synthase small subunit: K5K99_09275.
* Indoleglycerol phosphate <=> L-Tryptophan. L-Serine + Indoleglycerol phosphate <=> L-Tryptophan + D-Glyceraldehyde 3-phosphate + H2O (R02722, EC 4.2.1.20). Catalysed by tryptophan synthase alpha chain: K5K99_06510.
* 2-Dehydropantoate <=> (R)-Pantoate. (R)-Pantoate + NADP+ <=> 2-Dehydropantoate + NADPH + H+ (R02472, EC 1.1.1.169). Catalysed by 2-dehydropantoate 2-reductase: K5K99_11255, K5K99_11265.
* L-Arogenate <=> L-Phenylalanine. L-Arogenate <=> L-Phenylalanine + H2O + CO2 (R00691, EC 4.2.1.51). Catalysed by prephenate dehydratase: pheA.
* trans,trans-Farnesyl diphosphate <=> di-trans,poly-cis-Undecaprenyl diphosphate. trans,trans-Farnesyl diphosphate + 8 Isopentenyl diphosphate <=> di-trans,poly-cis-Undecaprenyl diphosphate + 8 Diphosphate (R06447, EC 2.5.1.31). Catalysed by undecaprenyl diphosphate synthase: K5K99_10790.
* Acyl-carrier protein + Malonyl-CoA <=> Malonyl-[acyl-carrier protein]. Malonyl-CoA + Acyl-carrier protein <=> CoA + Malonyl-[acyl-carrier protein] (R01626, EC 2.3.1.39). Catalysed by [acyl-carrier-protein] S-malonyltransferase: fabD (K5K99_08550).
* Acetyl-CoA <=> Malonyl-CoA. ATP + Acetyl-CoA + HCO3- <=> ADP + Orthophosphate + Malonyl-CoA (R00742, EC 6.4.1.2). Catalysed by acetyl-CoA carboxylase, biotin carboxylase subunit: K5K99_08575; acetyl-CoA carboxylase carboxyl transferase subunit alpha: K5K99_08585; acetyl-CoA carboxylase carboxyl transferase subunit beta: accD (K5K99_08580); acetyl-CoA carboxylase biotin carboxyl carrier protein: accB (K5K99_08565).
* Acetaldehyde <=> Acetate. Acetaldehyde + NAD+ + H2O <=> Acetate + NADH + H+ (R00710, EC 1.2.1.3). Catalysed by aldehyde dehydrogenase (NAD+): K5K99_11060, K5K99_11835.
* Malonyl-CoA <=> Dodecanoyl-[acyl-carrier protein]. Malonyl-CoA + Acetyl-CoA <=> Dodecanoyl-[acyl-carrier protein] (R11671). Catalysed by 3-oxoacyl-[acyl-carrier protein] reductase: fabG (K5K99_00355), K5K99_01850, K5K99_03700, fabG (K5K99_08555); enoyl-[acyl-carrier protein] reductase I: fabI (K5K99_10475); [acyl-carrier-protein] S-malonyltransferase: fabD.
* Phosphoenolpyruvate + Glycerone <=> Pyruvate + Glycerone phosphate (R01012, EC 2.7.1.121). Catalysed by phosphoenolpyruvate---glycerone phosphotransferase subunit DhaK: dhaK (K5K99_04820).
* Pyruvate <=> Phosphoenolpyruvate. ATP + Pyruvate <=> ADP + Phosphoenolpyruvate (R00200, EC 2.7.1.40). Catalysed by pyruvate kinase: pyk (K5K99_09990).
* Pyruvate <=> Acetyl-CoA. Pyruvate + CoA + NAD+ <=> Acetyl-CoA + CO2 + NADH + H+ (R00209, EC 1.2.1.104). Catalysed by pyruvate dehydrogenase E1 component subunit alpha: pdhA (K5K99_07365), K5K99_09840; pyruvate dehydrogenase E1 component subunit beta: K5K99_07370, K5K99_09835; dihydrolipoyl dehydrogenase: lpdA; pyruvate dehydrogenase E2 component (dihydrolipoyllysine-residue acetyltransferase): K5K99_06390, K5K99_07375, K5K99_09830, K5K99_12505.
* Pyruvate <=> Acetyl-CoA. 2 Reduced ferredoxin + Acetyl-CoA + CO2 + 2 H+ <=> 2 Oxidized ferredoxin + Pyruvate + CoA (R01196, EC 1.2.7.1). Catalysed by pyruvate-ferredoxin/flavodoxin oxidoreductase: nifJ (K5K99_07230), nifJ (K5K99_12320).
* L-Tyrosine <=> 3-(4-Hydroxyphenyl)pyruvate. L-Tyrosine + 2-Oxoglutarate <=> 3-(4-Hydroxyphenyl)pyruvate + L-Glutamate (R00734, EC 2.6.1.9). Catalysed by histidinol-phosphate aminotransferase: hisC.
* Dimethylallyl diphosphate <=> tRNA containing 6-isopentenyladenosine. Dimethylallyl diphosphate + tRNA adenine <=> Diphosphate + tRNA containing 6-isopentenyladenosine (R01122, EC 2.5.1.75). Catalysed by tRNA dimethylallyltransferase: miaA (K5K99_10945).
* L-Valine <=> 3-Methyl-2-oxobutanoic acid. L-Valine + Pyruvate <=> 3-Methyl-2-oxobutanoic acid + L-Alanine (R01215, EC 2.6.1.66). Catalysed by alanine-synthesizing transaminase: K5K99_13880.
* L-Valine <=> 3-Methyl-2-oxobutanoic acid. L-Valine + H2O + NAD+ <=> 3-Methyl-2-oxobutanoic acid + Ammonia + NADH + H+ (R01434, EC 1.4.1.9). Catalysed by leucine dehydrogenase: K5K99_10425.
* L-Isoleucine <=> (S)-3-Methyl-2-oxopentanoic acid. L-Isoleucine + NAD+ + H2O <=> (S)-3-Methyl-2-oxopentanoic acid + Ammonia + NADH + H+ (R02196, EC 1.4.1.9). Catalysed by leucine dehydrogenase: K5K99_10425.
* 2-Oxoglutarate <=> Succinyl-CoA. 2-Oxoglutarate + CoA + NAD+ <=> Succinyl-CoA + CO2 + NADH + H+ (R08549, EC 1.2.1.105). Catalysed by dihydrolipoyl dehydrogenase: lpdA.
* L-Glutamate <=> L-Glutamyl 5-phosphate. ATP + L-Glutamate <=> ADP + L-Glutamyl 5-phosphate (R00239, EC 2.7.2.11). Catalysed by glutamate 5-kinase: proB (K5K99_04485).
* 3-Phospho-D-glycerate <=> 3-Phospho-D-glyceroyl phosphate. ATP + 3-Phospho-D-glycerate <=> ADP + 3-Phospho-D-glyceroyl phosphate (R01512, EC 2.7.2.3). Catalysed by phosphoglycerate kinase: K5K99_12455.
* 3-Phospho-D-glycerate <=> 3-Phosphonooxypyruvate. 3-Phospho-D-glycerate + NAD+ <=> 3-Phosphonooxypyruvate + NADH + H+ (R01513, EC 1.1.1.95). Catalysed by D-3-phosphoglycerate dehydrogenase / 2-oxoglutarate reductase: K5K99_04495.
* L-Serine <=> Pyruvate. L-Serine <=> Pyruvate + Ammonia (R00220, EC 4.3.1.17). Catalysed by L-serine dehydratase: sdaAB (K5K99_14255), sdaAA (K5K99_14260).
* O-Phospho-L-serine <=> 3-Phosphonooxypyruvate. O-Phospho-L-serine + 2-Oxoglutarate <=> 3-Phosphonooxypyruvate + L-Glutamate (R04173, EC 2.6.1.52). Catalysed by phosphoserine aminotransferase: serC (K5K99_04500).
* L-Cystathionine <=> L-Homocysteine. L-Cystathionine + H2O <=> L-Homocysteine + Ammonia + Pyruvate (R01286, EC 4.4.1.13). Catalysed by cysteine-S-conjugate beta-lyase: K5K99_00200, K5K99_05880; cysteine-S-conjugate beta-lyase: K5K99_07515, K5K99_12585.
* 2-Oxo-5-methylthiopentanoic acid <=> Homomethionine. 2-Oxo-5-methylthiopentanoic acid + L-Amino acid <=> Homomethionine + 2-Oxo acid (R08622, EC 2.6.1.-). Catalysed by branched-chain amino acid aminotransferase: K5K99_07150.
* 2-Phospho-D-glycerate <=> Phosphoenolpyruvate. 2-Phospho-D-glycerate <=> Phosphoenolpyruvate + H2O (R00658, EC 4.2.1.11). Catalysed by enolase 1/2/3: eno (K5K99_12440).
* 2-Phospho-D-glycerate <=> 3-Phospho-D-glycerate (R01518, EC 5.4.2.11, 5.4.2.12). Catalysed by 2,3-bisphosphoglycerate-dependent phosphoglycerate mutase: gpmA (K5K99_02230), K5K99_08625; 2,3-bisphosphoglycerate-independent phosphoglycerate mutase: gpmI (K5K99_12445).
* Ammonia <=> Carbamoyl phosphate. ATP + Ammonia + HCO3- <=> ADP + Carbamoyl phosphate + H2O (R00150, EC 2.7.2.2). Catalysed by carbamate kinase: arcC (K5K99_12360).
* Ammonia <=> L-Glutamine. L-Glutamine + H2O <=> L-Glutamate + Ammonia (R00256, EC 3.5.1.2, 6.3.5.5). Catalysed by carbamoyl-phosphate synthase large subunit: carB; carbamoyl-phosphate synthase small subunit: K5K99_09275; phosphoribosylformylglycinamidine synthase subunit PurQ / glutaminase: purQ (K5K99_07035).
* L-Proline <=> (S)-1-Pyrroline-5-carboxylate. L-Proline + NAD+ <=> (S)-1-Pyrroline-5-carboxylate + NADH + H+ (R01248, EC 1.5.1.2). Catalysed by pyrroline-5-carboxylate reductase: proC (K5K99_11030).
* L-Proline <=> (S)-1-Pyrroline-5-carboxylate. L-Proline + NADP+ <=> (S)-1-Pyrroline-5-carboxylate + NADPH + H+ (R01251, EC 1.5.1.2). Catalysed by pyrroline-5-carboxylate reductase: proC.
* ATP + Glycerol <=> ADP + sn-Glycerol 3-phosphate (R00847, EC 2.7.1.30). Catalysed by glycerol kinase: glpK (K5K99_00520).
* Links Glycerol and Glycerone. Glycerol + NAD+ <=> Glycerone + NADH + H+ (R01034, EC 1.1.1.6). Catalysed by glycerol dehydrogenase: K5K99_04835.
* Links D-Glyceraldehyde and D-Glycerate. D-Glyceraldehyde + NAD+ + H2O <=> D-Glycerate + NADH + H+ (R01752, EC 1.2.1.3). Catalysed by aldehyde dehydrogenase (NAD+): K5K99_11060, K5K99_11835.
